Path2Models BMID000000142827: Selenocompound metabolism
Organism: Helicobacter pylori (strain SouthAfrica7)
5 reactions and 5 genes.
The model assigns no subsystems; reactions are grouped by the KEGG pathway of their KEGG reaction, so a group may be only a fragment of its pathway. Arrows are two-way because the pipeline did not curate directions.

reaction | equation | compartment | EC | gene rule | PMID
MNXR15372_i: Hydrogen selenide:NADP+ oxidoreductase | 2 H(+) + 3 H2O + 3 NADP(+) + hydrogen selenide ⇌ 5 H(+) + selenous acid + 3 NADPH | intracellular | 1.8.1.2, 1.8.1.9 | HPSA_03990 or HPSA_05680 | -
MNXR59708_i: Selenomethionine:tRNAMet ligase (AMP-forming) | diphosphate(3-) + AMP + Sem-tRNA(Met) ⇌ L-selenomethionine + ATP + tRNA(Met) | intracellular | 6.1.1.10 | HPSA_05010 | -
MNXR55909_i: selenophosphate:L-seryl-tRNASec selenium transferase | H(+) + phosphate + L-selenocysteinyl-tRNA(Sec) ⇌ selenophosphate + L-seryl-tRNA(Sec) | intracellular | 2.9.1.1 | HPSA_07210 | -
MNXR15847_i: Selenocystathionine L-homocysteine-lyase (deaminating) | 2 H(+) + NH4(+) + pyruvate + selenohomocysteine ⇌ 2 H(+) + L-selenocystathionine + H2O | intracellular | 4.4.1.8 | HPSA_00545 | -
MNXR61128_i: methaneselenol:NADP+ oxidoreductase | 2 H2O + 2 NADP(+) + methylselenol ⇌ 2 H(+) + Methylselenic acid + 2 NADPH | intracellular | 1.8.1.9 | HPSA_03990 or HPSA_05680 | -

Genes: HPSA_03990, HPSA_05680, HPSA_05010, HPSA_07210, HPSA_00545